Exchange/demand reaction in Bacteroides faecis MAJ27
Subsystem of AGORA 1.03 Bacteroides faecis MAJ27, a genome-scale metabolic model of Bacteroides faecis MAJ27. It holds 116 reactions and 105 genes.

1. Demand for ATP, Cytosolic
   ATP + Water => ADP + proton + hydrogenphosphate  (cytosol)
   Genes: g.23927.CDS.1609

2. DNA replication
   => DNA replication  (cytosol)
   Genes: g.23927.CDS.4059 and g.23927.CDS.1459 and g.23927.CDS.3463 and g.23927.CDS.1777 and g.23927.CDS.4554 and g.23927.CDS.4205 and unknown genes and (g.23927.CDS.1972 or g.23927.CDS.3675 or g.23927.CDS.2031 or g.23927.CDS.2334 or g.23927.CDS.1844) and g.23927.CDS.148 and unknown genes and g.23927.CDS.3346 and g.23927.CDS.3267 and g.23927.CDS.126 and g.23927.CDS.3498 and g.23927.CDS.813 and unknown gene and g.23927.CDS.1437 and g.23927.CDS.3210 and g.23927.CDS.4400

3. Protein biosynthesis
   => Protein biosynthesis  (cytosol)
   Genes: g.23927.CDS.4552 and g.23927.CDS.95 and g.23927.CDS.1699 and g.23927.CDS.1045 and g.23927.CDS.598 and g.23927.CDS.450 and g.23927.CDS.351 and g.23927.CDS.3538 and g.23927.CDS.464 and unknown gene and g.23927.CDS.9 and g.23927.CDS.1888 and g.23927.CDS.843 and g.23927.CDS.114 and g.23927.CDS.4 and g.23927.CDS.1090 and g.23927.CDS.4826 and g.23927.CDS.701 and g.23927.CDS.190 and g.23927.CDS.73 and g.23927.CDS.786 and g.23927.CDS.3532 and g.23927.CDS.864 and g.23927.CDS.400 and g.23927.CDS.311 and g.23927.CDS.764 and g.23927.CDS.853 and g.23927.CDS.2413 and unknown gene and g.23927.CDS.581 and g.23927.CDS.1462 and g.23927.CDS.4428 and g.23927.CDS.728 and g.23927.CDS.380 and g.23927.CDS.367 and (g.23927.CDS.2672 or g.23927.CDS.1962 or g.23927.CDS.3357) and g.23927.CDS.1701 and g.23927.CDS.371 and g.23927.CDS.3748 and g.23927.CDS.4592 and unknown gene and g.23927.CDS.128 and g.23927.CDS.505 and g.23927.CDS.1076 and g.23927.CDS.3054 and g.23927.CDS.461 and g.23927.CDS.503 and g.23927.CDS.3848 and g.23927.CDS.1666 and unknown gene and g.23927.CDS.319 and g.23927.CDS.4518 and g.23927.CDS.1056 and g.23927.CDS.172 and g.23927.CDS.1597 and g.23927.CDS.1608 and g.23927.CDS.370 and g.23927.CDS.4033 and g.23927.CDS.87 and g.23927.CDS.1153 and unknown gene and g.23927.CDS.743 and g.23927.CDS.165 and g.23927.CDS.2679 and unknown gene and g.23927.CDS.3193 and g.23927.CDS.1604 and g.23927.CDS.1386 and g.23927.CDS.39 and g.23927.CDS.4145 and unknown gene and g.23927.CDS.299 and g.23927.CDS.4056 and g.23927.CDS.117 and unknown gene and g.23927.CDS.308 and g.23927.CDS.163

4. RNA transcription
   => RNA transcription  (cytosol)
   Genes: g.23927.CDS.160 and (g.23927.CDS.293 or g.23927.CDS.434) and unknown gene and g.23927.CDS.3586 and (g.23927.CDS.167 or g.23927.CDS.1655 or g.23927.CDS.2208) and g.23927.CDS.791 and g.23927.CDS.754 and g.23927.CDS.3645 and g.23927.CDS.557 and g.23927.CDS.4647 and g.23927.CDS.578 and unknown genes

Boundary reactions, cytosol, leaves the system: 5-Methylthio-D-ribose; L-homocysteine.

Boundary reactions, cytosol, both ways: 4,5-dihydroxy-2,3-pentanedione; Produced biomass.

Boundary reactions, extracellular space, both ways: (S)-propane-1,2-diol; meso-2,6-Diaminoheptanedioate; 2-Demethylmenaquinone 8; 2-Oxobutanoate; 4-Aminobenzoate; acetate; acetaldehyde; Adenine; Adenosine; Adenosylcobalamin; L-alanine; L-arabinose; Arabinotriose; L-argininium(1+); Arsenobetaine; L-asparagine; L-aspartate(1-); calcium(2+); Cob(I)alamin; Cob(II)alamin; Cadmium; cellobiose; L-cysteinylglycine; Chloride; carbon dioxide; Co2+; chromate; cytosine; crotonobetaine; Cu2+; Cytidine; 2-deoxyadenosine; Deoxycytidine; Deoxyguanosine; Deoxyinosine; Deoxyuridine; Fe2+; Fe3+; Formate; galactitol; D-Galacturonate; gamma-butyrobetaine; glycolaldehyde; D-glucose; D-glucuronate; L-glutamine; glycine betaine; Glycerol; Guanosine; Reduced glutathione; Guanine; proton; Hydrogen; Water; Hg2+; Indole; Inosine; potassium; (R)-lactate; (S)-lactate; Lactose; L-lysinium(1+); Maltose; D-Mannose; L-methionine; magnesium; Mn2+; Menaquinone 8; Sodium; Nicotinate; Nicotinamide; Ammonium; O2; octadecanoate (n-C18:0); octadecenoate (n-C18:1); Ornithine; Lead; L-phenylalanine; Protoheme; hydrogenphosphate; propionate; Diphosphate; L-proline; Putrescine; Pyridoxamine; Pyridoxal; Pyridoxine; Ubiquinone-8; Raffinose; Riboflavin; L-Rhamnose; L-serine; Siroheme; sulfate; Spermidine; Succinate; Sucrose; Thiamin; L-threonine; Thymidine; tetradecanoate (n-C14:0); uracil; Urea; Uridine; L-valine; Xanthine; aldehydo-D-xylose; Zinc.